A KEGG organism pathway
Organism: Halopseudomonas pelagia (Prokaryotes > Bacteria > other Gammaproteobacteria > Halopseudomonas)
Projected from a reference pathway through KEGG orthologs, so not all of it need apply to this organism.

Reaction sequence 1:
1. Acetyl-[acyl-carrier protein] + Malonyl-[acyl-carrier protein] => Acetoacetyl-[acp]. Acetyl-[acyl-carrier protein] + Malonyl-[acyl-carrier protein] <=> Acetoacetyl-[acp] + CO2 + Acyl-carrier protein (R04355, EC 2.3.1.179, 2.3.1.41). Catalysed by 3-oxoacyl-[acyl-carrier-protein] synthase I: EAO82_11350, EAO82_18545; 3-oxoacyl-[acyl-carrier-protein] synthase II: fabF (EAO82_13930), EAO82_18560.
2. Acetoacetyl-[acp] => (3R)-3-Hydroxybutanoyl-[acyl-carrier protein]. (3R)-3-Hydroxybutanoyl-[acyl-carrier protein] + NADP+ <=> Acetoacetyl-[acp] + NADPH + H+ (R04533, EC 1.1.1.100). Catalysed by 3-oxoacyl-[acyl-carrier protein] reductase: EAO82_06825, EAO82_09030, EAO82_09115, EAO82_09250, EAO82_13200, fabG (EAO82_13940), EAO82_14655, fabG (EAO82_18555).
3. (3R)-3-Hydroxybutanoyl-[acyl-carrier protein] => But-2-enoyl-[acyl-carrier protein]. (3R)-3-Hydroxybutanoyl-[acyl-carrier protein] <=> But-2-enoyl-[acyl-carrier protein] + H2O (R04428, EC 4.2.1.59). Catalysed by 3-hydroxyacyl-[acyl-carrier protein] dehydratase / trans-2-decenoyl-[acyl-carrier protein] isomerase: fabA (EAO82_11355); 3-hydroxyacyl-[acyl-carrier-protein] dehydratase: fabZ (EAO82_06565).
4. But-2-enoyl-[acyl-carrier protein] => Butyryl-[acp]. Butyryl-[acp] + NAD+ <=> But-2-enoyl-[acyl-carrier protein] + NADH + H+ (R04429, EC 1.3.1.9). Catalysed by enoyl-[acyl-carrier protein] reductase I: EAO82_14590. Alternatively: Butyryl-[acp] + NADP+ <=> But-2-enoyl-[acyl-carrier protein] + NADPH + H+ (R04430, EC 1.3.1.10). Catalysed by enoyl-[acyl-carrier protein] reductase I: EAO82_14590.
5. Butyryl-[acp] + Malonyl-[acyl-carrier protein] => 3-Oxohexanoyl-[acp]. Butyryl-[acp] + Malonyl-[acyl-carrier protein] <=> 3-Oxohexanoyl-[acp] + CO2 + Acyl-carrier protein (R04952, EC 2.3.1.179, 2.3.1.41). Catalysed by 3-oxoacyl-[acyl-carrier-protein] synthase I: EAO82_11350, EAO82_18545; 3-oxoacyl-[acyl-carrier-protein] synthase II: fabF, EAO82_18560.
6. 3-Oxohexanoyl-[acp] => (3R)-3-Hydroxyhexanoyl-[acyl-carrier protein]. (3R)-3-Hydroxyhexanoyl-[acyl-carrier protein] + NADP+ <=> 3-Oxohexanoyl-[acp] + NADPH + H+ (R04953, EC 1.1.1.100). Catalysed by 3-oxoacyl-[acyl-carrier protein] reductase: EAO82_06825, EAO82_09030, EAO82_09115, EAO82_09250, EAO82_13200, fabG, EAO82_14655.
7. (3R)-3-Hydroxyhexanoyl-[acyl-carrier protein] => trans-Hex-2-enoyl-[acp]. (3R)-3-Hydroxyhexanoyl-[acyl-carrier protein] <=> trans-Hex-2-enoyl-[acp] + H2O (R04954, EC 4.2.1.59). Catalysed by 3-hydroxyacyl-[acyl-carrier protein] dehydratase / trans-2-decenoyl-[acyl-carrier protein] isomerase: fabA; 3-hydroxyacyl-[acyl-carrier-protein] dehydratase: fabZ.
8. trans-Hex-2-enoyl-[acp] => Hexanoyl-[acp]. Hexanoyl-[acp] + NAD+ <=> trans-Hex-2-enoyl-[acp] + NADH + H+ (R04955, EC 1.3.1.9). Catalysed by enoyl-[acyl-carrier protein] reductase I: EAO82_14590. Alternatively: Hexanoyl-[acp] + NADP+ <=> trans-Hex-2-enoyl-[acp] + NADPH + H+ (R04956, EC 1.3.1.10). Catalysed by enoyl-[acyl-carrier protein] reductase I: EAO82_14590.
9. Hexanoyl-[acp] + Malonyl-[acyl-carrier protein] => 3-Oxooctanoyl-[acp]. Hexanoyl-[acp] + Malonyl-[acyl-carrier protein] <=> 3-Oxooctanoyl-[acp] + CO2 + Acyl-carrier protein (R04957, EC 2.3.1.179, 2.3.1.41). Catalysed by 3-oxoacyl-[acyl-carrier-protein] synthase I: EAO82_11350, EAO82_18545; 3-oxoacyl-[acyl-carrier-protein] synthase II: fabF, EAO82_18560.
10. 3-Oxooctanoyl-[acp] => (3R)-3-Hydroxyoctanoyl-[acyl-carrier protein]. (3R)-3-Hydroxyoctanoyl-[acyl-carrier protein] + NADP+ <=> 3-Oxooctanoyl-[acp] + NADPH + H+ (R04536, EC 1.1.1.100). Catalysed by 3-oxoacyl-[acyl-carrier protein] reductase: EAO82_06825, EAO82_09030, EAO82_09115, EAO82_09250, EAO82_13200, fabG, EAO82_14655.
11. (3R)-3-Hydroxyoctanoyl-[acyl-carrier protein] => trans-Oct-2-enoyl-[acp]. (3R)-3-Hydroxyoctanoyl-[acyl-carrier protein] <=> trans-Oct-2-enoyl-[acp] + H2O (R04537, EC 4.2.1.59). Catalysed by 3-hydroxyacyl-[acyl-carrier protein] dehydratase / trans-2-decenoyl-[acyl-carrier protein] isomerase: fabA; 3-hydroxyacyl-[acyl-carrier-protein] dehydratase: fabZ.
12. trans-Oct-2-enoyl-[acp] => Octanoyl-[acp]. Octanoyl-[acp] + NAD+ <=> trans-Oct-2-enoyl-[acp] + NADH + H+ (R04958, EC 1.3.1.9). Catalysed by enoyl-[acyl-carrier protein] reductase I: EAO82_14590. Alternatively: Octanoyl-[acp] + NADP+ <=> trans-Oct-2-enoyl-[acp] + NADPH + H+ (R04959, EC 1.3.1.10). Catalysed by enoyl-[acyl-carrier protein] reductase I: EAO82_14590.
13. Octanoyl-[acp] + Malonyl-[acyl-carrier protein] => 3-Oxodecanoyl-[acp]. Octanoyl-[acp] + Malonyl-[acyl-carrier protein] <=> 3-Oxodecanoyl-[acp] + CO2 + Acyl-carrier protein (R04960, EC 2.3.1.179, 2.3.1.41). Catalysed by 3-oxoacyl-[acyl-carrier-protein] synthase I: EAO82_11350, EAO82_18545; 3-oxoacyl-[acyl-carrier-protein] synthase II: fabF, EAO82_18560.
14. 3-Oxodecanoyl-[acp] => (3R)-3-Hydroxydecanoyl-[acyl-carrier protein]. (3R)-3-Hydroxydecanoyl-[acyl-carrier protein] + NADP+ <=> 3-Oxodecanoyl-[acp] + NADPH (R04534, EC 1.1.1.100). Catalysed by 3-oxoacyl-[acyl-carrier protein] reductase: EAO82_06825, EAO82_09030, EAO82_09115, EAO82_09250, EAO82_13200, fabG, EAO82_14655.
15. (3R)-3-Hydroxydecanoyl-[acyl-carrier protein] => trans-Dec-2-enoyl-[acp]. (3R)-3-Hydroxydecanoyl-[acyl-carrier protein] <=> trans-Dec-2-enoyl-[acp] + H2O (R04535, EC 4.2.1.59). Catalysed by 3-hydroxyacyl-[acyl-carrier protein] dehydratase / trans-2-decenoyl-[acyl-carrier protein] isomerase: fabA; 3-hydroxyacyl-[acyl-carrier-protein] dehydratase: fabZ.
16. trans-Dec-2-enoyl-[acp] => Decanoyl-[acp]. Decanoyl-[acp] + NAD+ <=> trans-Dec-2-enoyl-[acp] + NADH + H+ (R04961, EC 1.3.1.9). Catalysed by enoyl-[acyl-carrier protein] reductase I: EAO82_14590. Alternatively: Decanoyl-[acp] + NADP+ <=> trans-Dec-2-enoyl-[acp] + NADPH + H+ (R04962, EC 1.3.1.10). Catalysed by enoyl-[acyl-carrier protein] reductase I: EAO82_14590.
17. Decanoyl-[acp] + Malonyl-[acyl-carrier protein] => 3-Oxododecanoyl-[acp]. Decanoyl-[acp] + Malonyl-[acyl-carrier protein] <=> 3-Oxododecanoyl-[acp] + CO2 + Acyl-carrier protein (R04963, EC 2.3.1.179, 2.3.1.41). Catalysed by 3-oxoacyl-[acyl-carrier-protein] synthase I: EAO82_11350, EAO82_18545; 3-oxoacyl-[acyl-carrier-protein] synthase II: fabF, EAO82_18560.
18. 3-Oxododecanoyl-[acp] => (3R)-3-Hydroxydodecanoyl-[acyl-carrier protein]. (3R)-3-Hydroxydodecanoyl-[acyl-carrier protein] + NADP+ <=> 3-Oxododecanoyl-[acp] + NADPH + H+ (R04964, EC 1.1.1.100). Catalysed by 3-oxoacyl-[acyl-carrier protein] reductase: EAO82_06825, EAO82_09030, EAO82_09115, EAO82_09250, EAO82_13200, fabG, EAO82_14655.
19. (3R)-3-Hydroxydodecanoyl-[acyl-carrier protein] => trans-Dodec-2-enoyl-[acp]. (3R)-3-Hydroxydodecanoyl-[acyl-carrier protein] <=> trans-Dodec-2-enoyl-[acp] + H2O (R04965, EC 4.2.1.59). Catalysed by 3-hydroxyacyl-[acyl-carrier protein] dehydratase / trans-2-decenoyl-[acyl-carrier protein] isomerase: fabA; 3-hydroxyacyl-[acyl-carrier-protein] dehydratase: fabZ.
20. trans-Dodec-2-enoyl-[acp] => Dodecanoyl-[acyl-carrier protein]. Dodecanoyl-[acyl-carrier protein] + NAD+ <=> trans-Dodec-2-enoyl-[acp] + NADH + H+ (R04724, EC 1.3.1.9). Catalysed by enoyl-[acyl-carrier protein] reductase I: EAO82_14590. Alternatively: Dodecanoyl-[acyl-carrier protein] + NADP+ <=> trans-Dodec-2-enoyl-[acp] + NADPH + H+ (R04725, EC 1.3.1.10). Catalysed by enoyl-[acyl-carrier protein] reductase I: EAO82_14590.
21. Dodecanoyl-[acyl-carrier protein] + Malonyl-[acyl-carrier protein] => 3-Oxotetradecanoyl-[acp]. Dodecanoyl-[acyl-carrier protein] + Malonyl-[acyl-carrier protein] <=> 3-Oxotetradecanoyl-[acp] + CO2 + Acyl-carrier protein (R04726, EC 2.3.1.179, 2.3.1.41). Catalysed by 3-oxoacyl-[acyl-carrier-protein] synthase I: EAO82_11350, EAO82_18545; 3-oxoacyl-[acyl-carrier-protein] synthase II: fabF, EAO82_18560.
22. 3-Oxotetradecanoyl-[acp] => (3R)-3-Hydroxytetradecanoyl-[acyl-carrier protein]. (3R)-3-Hydroxytetradecanoyl-[acyl-carrier protein] + NADP+ <=> 3-Oxotetradecanoyl-[acp] + NADPH + H+ (R04566, EC 1.1.1.100). Catalysed by 3-oxoacyl-[acyl-carrier protein] reductase: EAO82_06825, EAO82_09030, EAO82_09115, EAO82_09250, EAO82_13200, fabG, EAO82_14655.
23. (3R)-3-Hydroxytetradecanoyl-[acyl-carrier protein] => trans-Tetradec-2-enoyl-[acp]. (3R)-3-Hydroxytetradecanoyl-[acyl-carrier protein] <=> trans-Tetradec-2-enoyl-[acp] + H2O (R04568, EC 4.2.1.59). Catalysed by 3-hydroxyacyl-[acyl-carrier protein] dehydratase / trans-2-decenoyl-[acyl-carrier protein] isomerase: fabA; 3-hydroxyacyl-[acyl-carrier-protein] dehydratase: fabZ.
24. trans-Tetradec-2-enoyl-[acp] => Tetradecanoyl-[acp]. Tetradecanoyl-[acp] + NAD+ <=> trans-Tetradec-2-enoyl-[acp] + NADH + H+ (R04966, EC 1.3.1.9). Catalysed by enoyl-[acyl-carrier protein] reductase I: EAO82_14590. Alternatively: Tetradecanoyl-[acp] + NADP+ <=> trans-Tetradec-2-enoyl-[acp] + NADPH + H+ (R04967, EC 1.3.1.10). Catalysed by enoyl-[acyl-carrier protein] reductase I: EAO82_14590.
25. Tetradecanoyl-[acp] + Malonyl-[acyl-carrier protein] => 3-Oxohexadecanoyl-[acp]. Tetradecanoyl-[acp] + Malonyl-[acyl-carrier protein] <=> 3-Oxohexadecanoyl-[acp] + CO2 + Acyl-carrier protein (R04968, EC 2.3.1.179, 2.3.1.41). Catalysed by 3-oxoacyl-[acyl-carrier-protein] synthase I: EAO82_11350, EAO82_18545; 3-oxoacyl-[acyl-carrier-protein] synthase II: fabF, EAO82_18560.
26. 3-Oxohexadecanoyl-[acp] => (3R)-3-Hydroxypalmitoyl-[acyl-carrier protein]. (3R)-3-Hydroxypalmitoyl-[acyl-carrier protein] + NADP+ <=> 3-Oxohexadecanoyl-[acp] + NADPH + H+ (R04543, EC 1.1.1.100). Catalysed by 3-oxoacyl-[acyl-carrier protein] reductase: EAO82_06825, EAO82_09030, EAO82_09115, EAO82_09250, EAO82_13200, fabG, EAO82_14655.
27. (3R)-3-Hydroxypalmitoyl-[acyl-carrier protein] => trans-Hexadec-2-enoyl-[acp]. (3R)-3-Hydroxypalmitoyl-[acyl-carrier protein] <=> trans-Hexadec-2-enoyl-[acp] + H2O (R04544, EC 4.2.1.59). Catalysed by 3-hydroxyacyl-[acyl-carrier protein] dehydratase / trans-2-decenoyl-[acyl-carrier protein] isomerase: fabA; 3-hydroxyacyl-[acyl-carrier-protein] dehydratase: fabZ.
28. trans-Hexadec-2-enoyl-[acp] => Hexadecanoyl-[acp]. Hexadecanoyl-[acp] + NAD+ <=> trans-Hexadec-2-enoyl-[acp] + NADH + H+ (R04969, EC 1.3.1.9). Catalysed by enoyl-[acyl-carrier protein] reductase I: EAO82_14590. Alternatively: Hexadecanoyl-[acp] + NADP+ <=> trans-Hexadec-2-enoyl-[acp] + NADPH + H+ (R04970, EC 1.3.1.10). Catalysed by enoyl-[acyl-carrier protein] reductase I: EAO82_14590.

Reaction sequence 2:
1. Palmitoyl-CoA => trans-Hexadec-2-enoyl-CoA. Palmitoyl-CoA + FAD <=> trans-Hexadec-2-enoyl-CoA + FADH2 (R01279, EC 1.3.8.7, 1.3.8.8, 1.3.99.-). Catalysed by acyl-CoA dehydrogenase: EAO82_09310, EAO82_13365, EAO82_15965; long-chain-acyl-CoA dehydrogenase: EAO82_09320, EAO82_11845; acyl-CoA dehydrogenase: EAO82_10490.
2. trans-Hexadec-2-enoyl-CoA <=> (S)-3-Hydroxyhexadecanoyl-CoA. (S)-3-Hydroxyhexadecanoyl-CoA <=> trans-Hexadec-2-enoyl-CoA + H2O (R04738, EC 4.2.1.17). Catalysed by 3-hydroxyacyl-CoA dehydrogenase / enoyl-CoA hydratase / 3-hydroxybutyryl-CoA epimerase: EAO82_04795, EAO82_08340; 3-hydroxyacyl-CoA dehydrogenase / enoyl-CoA hydratase / 3-hydroxybutyryl-CoA epimerase / enoyl-CoA isomerase: fadB (EAO82_14185).
3. (S)-3-Hydroxyhexadecanoyl-CoA <=> 3-Oxopalmitoyl-CoA. (S)-3-Hydroxyhexadecanoyl-CoA + NAD+ <=> 3-Oxopalmitoyl-CoA + NADH + H+ (R04737, EC 1.1.1.35). Catalysed by 3-hydroxyacyl-CoA dehydrogenase / enoyl-CoA hydratase / 3-hydroxybutyryl-CoA epimerase: EAO82_04795, EAO82_08340; 3-hydroxyacyl-CoA dehydrogenase / enoyl-CoA hydratase / 3-hydroxybutyryl-CoA epimerase / enoyl-CoA isomerase: fadB; 3-hydroxyacyl-CoA dehydrogenase: EAO82_02700.
4. 3-Oxopalmitoyl-CoA <=> Tetradecanoyl-CoA + Acetyl-CoA. Tetradecanoyl-CoA + Acetyl-CoA <=> CoA + 3-Oxopalmitoyl-CoA (R03991, EC 2.3.1.16). Catalysed by acetyl-CoA acyltransferase: EAO82_08010, EAO82_09280, fadA (EAO82_14180).
5. Tetradecanoyl-CoA => trans-Tetradec-2-enoyl-CoA. Tetradecanoyl-CoA + FAD <=> trans-Tetradec-2-enoyl-CoA + FADH2 (R03990, EC 1.3.8.7, 1.3.8.8, 1.3.99.-). Catalysed by acyl-CoA dehydrogenase: EAO82_09310, EAO82_13365, EAO82_15965; long-chain-acyl-CoA dehydrogenase: EAO82_09320, EAO82_11845; acyl-CoA dehydrogenase: EAO82_10490.
6. trans-Tetradec-2-enoyl-CoA <=> (S)-3-Hydroxytetradecanoyl-CoA. (S)-3-Hydroxytetradecanoyl-CoA <=> trans-Tetradec-2-enoyl-CoA + H2O (R04740, EC 4.2.1.17). Catalysed by 3-hydroxyacyl-CoA dehydrogenase / enoyl-CoA hydratase / 3-hydroxybutyryl-CoA epimerase: EAO82_04795, EAO82_08340; 3-hydroxyacyl-CoA dehydrogenase / enoyl-CoA hydratase / 3-hydroxybutyryl-CoA epimerase / enoyl-CoA isomerase: fadB.
7. (S)-3-Hydroxytetradecanoyl-CoA <=> 3-Oxotetradecanoyl-CoA. (S)-3-Hydroxytetradecanoyl-CoA + NAD+ <=> 3-Oxotetradecanoyl-CoA + NADH (R04739, EC 1.1.1.35). Catalysed by 3-hydroxyacyl-CoA dehydrogenase / enoyl-CoA hydratase / 3-hydroxybutyryl-CoA epimerase: EAO82_04795, EAO82_08340; 3-hydroxyacyl-CoA dehydrogenase / enoyl-CoA hydratase / 3-hydroxybutyryl-CoA epimerase / enoyl-CoA isomerase: fadB; 3-hydroxyacyl-CoA dehydrogenase: EAO82_02700.
8. 3-Oxotetradecanoyl-CoA <=> Lauroyl-CoA + Acetyl-CoA. Lauroyl-CoA + Acetyl-CoA <=> CoA + 3-Oxotetradecanoyl-CoA (R03858, EC 2.3.1.16). Catalysed by acetyl-CoA acyltransferase: EAO82_08010, EAO82_09280, fadA.
9. Lauroyl-CoA => 2-trans-Dodecenoyl-CoA. Lauroyl-CoA + FAD <=> 2-trans-Dodecenoyl-CoA + FADH2 (R03857, EC 1.3.8.7, 1.3.8.8, 1.3.99.-). Catalysed by acyl-CoA dehydrogenase: EAO82_09310, EAO82_13365, EAO82_15965; long-chain-acyl-CoA dehydrogenase: EAO82_09320, EAO82_11845; acyl-CoA dehydrogenase: EAO82_10490.
10. 2-trans-Dodecenoyl-CoA <=> (S)-3-Hydroxydodecanoyl-CoA. (S)-3-Hydroxydodecanoyl-CoA <=> 2-trans-Dodecenoyl-CoA + H2O (R04170, EC 4.2.1.17). Catalysed by 3-hydroxyacyl-CoA dehydrogenase / enoyl-CoA hydratase / 3-hydroxybutyryl-CoA epimerase: EAO82_04795, EAO82_08340; 3-hydroxyacyl-CoA dehydrogenase / enoyl-CoA hydratase / 3-hydroxybutyryl-CoA epimerase / enoyl-CoA isomerase: fadB.
11. (S)-3-Hydroxydodecanoyl-CoA <=> 3-Oxododecanoyl-CoA. (S)-3-Hydroxydodecanoyl-CoA + NAD+ <=> 3-Oxododecanoyl-CoA + NADH + H+ (R04741, EC 1.1.1.35). Catalysed by 3-hydroxyacyl-CoA dehydrogenase / enoyl-CoA hydratase / 3-hydroxybutyryl-CoA epimerase: EAO82_04795, EAO82_08340; 3-hydroxyacyl-CoA dehydrogenase / enoyl-CoA hydratase / 3-hydroxybutyryl-CoA epimerase / enoyl-CoA isomerase: fadB; 3-hydroxyacyl-CoA dehydrogenase: EAO82_02700.
12. 3-Oxododecanoyl-CoA <=> Decanoyl-CoA + Acetyl-CoA. Decanoyl-CoA + Acetyl-CoA <=> CoA + 3-Oxododecanoyl-CoA (R04742, EC 2.3.1.16). Catalysed by acetyl-CoA acyltransferase: EAO82_08010, EAO82_09280, fadA.
13. Decanoyl-CoA => trans-Dec-2-enoyl-CoA. Decanoyl-CoA + FAD <=> trans-Dec-2-enoyl-CoA + FADH2 (R04754, EC 1.3.8.7, 1.3.8.8, 1.3.99.-). Catalysed by acyl-CoA dehydrogenase: EAO82_09310, EAO82_13365, EAO82_15965; long-chain-acyl-CoA dehydrogenase: EAO82_09320, EAO82_11845; acyl-CoA dehydrogenase: EAO82_10490.
14. trans-Dec-2-enoyl-CoA <=> (S)-Hydroxydecanoyl-CoA. (S)-Hydroxydecanoyl-CoA <=> trans-Dec-2-enoyl-CoA + H2O (R04744, EC 4.2.1.17). Catalysed by 3-hydroxyacyl-CoA dehydrogenase / enoyl-CoA hydratase / 3-hydroxybutyryl-CoA epimerase: EAO82_04795, EAO82_08340; 3-hydroxyacyl-CoA dehydrogenase / enoyl-CoA hydratase / 3-hydroxybutyryl-CoA epimerase / enoyl-CoA isomerase: fadB.
15. (S)-Hydroxydecanoyl-CoA <=> 3-Oxodecanoyl-CoA. (S)-Hydroxydecanoyl-CoA + NAD+ <=> 3-Oxodecanoyl-CoA + NADH + H+ (R04743, EC 1.1.1.35). Catalysed by 3-hydroxyacyl-CoA dehydrogenase: EAO82_02700.
16. 3-Oxodecanoyl-CoA <=> Octanoyl-CoA + Acetyl-CoA. Octanoyl-CoA + Acetyl-CoA <=> CoA + 3-Oxodecanoyl-CoA (R03778, EC 2.3.1.16). Catalysed by acetyl-CoA acyltransferase: EAO82_08010, EAO82_09280, fadA.
17. Octanoyl-CoA => trans-Oct-2-enoyl-CoA. Octanoyl-CoA + FAD <=> trans-Oct-2-enoyl-CoA + FADH2 (R03777, EC 1.3.8.7, 1.3.8.8, 1.3.99.-). Catalysed by acyl-CoA dehydrogenase: EAO82_09310, EAO82_13365, EAO82_15965; long-chain-acyl-CoA dehydrogenase: EAO82_09320, EAO82_11845; acyl-CoA dehydrogenase: EAO82_10490.
18. trans-Oct-2-enoyl-CoA <=> (S)-3-Hydroxyoctanoyl-CoA. (S)-3-Hydroxyoctanoyl-CoA <=> trans-Oct-2-enoyl-CoA + H2O (R04746, EC 4.2.1.17). Catalysed by 3-hydroxyacyl-CoA dehydrogenase / enoyl-CoA hydratase / 3-hydroxybutyryl-CoA epimerase: EAO82_04795, EAO82_08340; 3-hydroxyacyl-CoA dehydrogenase / enoyl-CoA hydratase / 3-hydroxybutyryl-CoA epimerase / enoyl-CoA isomerase: fadB.
19. (S)-3-Hydroxyoctanoyl-CoA <=> 3-Oxooctanoyl-CoA. (S)-3-Hydroxyoctanoyl-CoA + NAD+ <=> 3-Oxooctanoyl-CoA + NADH + H+ (R04745, EC 1.1.1.35). Catalysed by 3-hydroxyacyl-CoA dehydrogenase / enoyl-CoA hydratase / 3-hydroxybutyryl-CoA epimerase: EAO82_04795, EAO82_08340; 3-hydroxyacyl-CoA dehydrogenase / enoyl-CoA hydratase / 3-hydroxybutyryl-CoA epimerase / enoyl-CoA isomerase: fadB; 3-hydroxyacyl-CoA dehydrogenase: EAO82_02700.
20. 3-Oxooctanoyl-CoA <=> Hexanoyl-CoA + Acetyl-CoA. Hexanoyl-CoA + Acetyl-CoA <=> CoA + 3-Oxooctanoyl-CoA (R04747, EC 2.3.1.16). Catalysed by acetyl-CoA acyltransferase: EAO82_08010, EAO82_09280, fadA.
21. Hexanoyl-CoA => trans-Hex-2-enoyl-CoA. Hexanoyl-CoA + FAD <=> trans-Hex-2-enoyl-CoA + FADH2 (R04751, EC 1.3.8.7, 1.3.8.8, 1.3.99.-). Catalysed by acyl-CoA dehydrogenase: EAO82_09310, EAO82_13365, EAO82_15965; long-chain-acyl-CoA dehydrogenase: EAO82_09320, EAO82_11845; acyl-CoA dehydrogenase: EAO82_10490.
22. trans-Hex-2-enoyl-CoA <=> (S)-Hydroxyhexanoyl-CoA. (S)-Hydroxyhexanoyl-CoA <=> trans-Hex-2-enoyl-CoA + H2O (R04749, EC 4.2.1.17). Catalysed by 3-hydroxyacyl-CoA dehydrogenase / enoyl-CoA hydratase / 3-hydroxybutyryl-CoA epimerase: EAO82_04795, EAO82_08340; 3-hydroxyacyl-CoA dehydrogenase / enoyl-CoA hydratase / 3-hydroxybutyryl-CoA epimerase / enoyl-CoA isomerase: fadB.
23. (S)-Hydroxyhexanoyl-CoA <=> 3-Oxohexanoyl-CoA. (S)-Hydroxyhexanoyl-CoA + NAD+ <=> 3-Oxohexanoyl-CoA + NADH + H+ (R04748, EC 1.1.1.35). Catalysed by 3-hydroxyacyl-CoA dehydrogenase / enoyl-CoA hydratase / 3-hydroxybutyryl-CoA epimerase: EAO82_04795, EAO82_08340; 3-hydroxyacyl-CoA dehydrogenase / enoyl-CoA hydratase / 3-hydroxybutyryl-CoA epimerase / enoyl-CoA isomerase: fadB; 3-hydroxyacyl-CoA dehydrogenase: EAO82_02700.
24. 3-Oxohexanoyl-CoA <=> Butanoyl-CoA + Acetyl-CoA. Acetyl-CoA + Butanoyl-CoA <=> CoA + 3-Oxohexanoyl-CoA (R01177, EC 2.3.1.16, 2.3.1.9). Catalysed by acetyl-CoA C-acetyltransferase: EAO82_04800, EAO82_04830, EAO82_08335, EAO82_08930, EAO82_16000, EAO82_18655; acetyl-CoA acyltransferase: EAO82_08010, EAO82_09280, fadA.
25. Butanoyl-CoA <=> Crotonoyl-CoA. Butanoyl-CoA + FAD <=> FADH2 + Crotonoyl-CoA (R01175, EC 1.3.8.7, 1.3.99.-). Catalysed by acyl-CoA dehydrogenase: EAO82_09310, EAO82_13365, EAO82_15965; acyl-CoA dehydrogenase: EAO82_10490.
26. Crotonoyl-CoA <=> (S)-3-Hydroxybutanoyl-CoA. (S)-3-Hydroxybutanoyl-CoA <=> Crotonoyl-CoA + H2O (R03026, EC 4.2.1.17). Catalysed by 3-hydroxyacyl-CoA dehydrogenase / enoyl-CoA hydratase / 3-hydroxybutyryl-CoA epimerase: EAO82_04795, EAO82_08340; 3-hydroxyacyl-CoA dehydrogenase / enoyl-CoA hydratase / 3-hydroxybutyryl-CoA epimerase / enoyl-CoA isomerase: fadB.
27. (S)-3-Hydroxybutanoyl-CoA <=> Acetoacetyl-CoA. (S)-3-Hydroxybutanoyl-CoA + NAD+ <=> Acetoacetyl-CoA + NADH + H+ (R01975, EC 1.1.1.35). Catalysed by 3-hydroxyacyl-CoA dehydrogenase / enoyl-CoA hydratase / 3-hydroxybutyryl-CoA epimerase: EAO82_04795, EAO82_08340; 3-hydroxyacyl-CoA dehydrogenase / enoyl-CoA hydratase / 3-hydroxybutyryl-CoA epimerase / enoyl-CoA isomerase: fadB; 3-hydroxyacyl-CoA dehydrogenase: EAO82_02700.
28. Acetoacetyl-CoA <=> Acetyl-CoA. 2 Acetyl-CoA <=> CoA + Acetoacetyl-CoA (R00238, EC 2.3.1.16, 2.3.1.9). Catalysed by acetyl-CoA C-acetyltransferase: EAO82_04800, EAO82_04830, EAO82_08335, EAO82_08930, EAO82_16000, EAO82_18655; acetyl-CoA acyltransferase: EAO82_08010, EAO82_09280, fadA.

Reaction sequence 3 (genes listed for only part of it):
1. Acetyl-CoA => Malonyl-CoA. ATP + Acetyl-CoA + HCO3- <=> ADP + Orthophosphate + Malonyl-CoA (R00742, EC 6.4.1.2). Catalysed by acetyl-CoA carboxylase, biotin carboxylase subunit: accC (EAO82_17335); acetyl-CoA carboxylase carboxyl transferase subunit alpha: accA (EAO82_06590); acetyl-CoA carboxylase carboxyl transferase subunit beta: EAO82_11565; acetyl-CoA carboxylase biotin carboxyl carrier protein: EAO82_17330.
2. Malonyl-CoA => Malonyl-[acyl-carrier protein]. Malonyl-CoA + Acyl-carrier protein <=> CoA + Malonyl-[acyl-carrier protein] (R01626, EC 2.3.1.39). Catalysed by [acyl-carrier-protein] S-malonyltransferase: fabD (EAO82_13945).
3. From the substrate of step 1: Acetyl-CoA => Acetyl-[acyl-carrier protein]. Reaction R01624. No gene is listed for this step.
4. Acetyl-[acyl-carrier protein] + Malonyl-[acyl-carrier protein] => Acetoacetyl-[acp]. Reaction R04355 (EAO82_11350, EAO82_18545, fabF, EAO82_18560), as in step 1 of reaction sequence 1.
- Alternative to steps 3-4: Acetyl-CoA + Malonyl-[acyl-carrier protein] => Acetoacetyl-[acp]. Acetyl-CoA + Malonyl-[acyl-carrier protein] <=> Acetoacetyl-[acp] + CoA + CO2 (R10707, EC 2.3.1.180). Catalysed by acetoacetyl-[acyl-carrier protein] synthase: EAO82_00130.

Further reactions:
- Hexadecanoic acid => Palmitoyl-CoA. ATP + Hexadecanoic acid + CoA <=> AMP + Palmitoyl-CoA + Diphosphate (R01280, EC 6.2.1.3). Catalysed by long-chain-fatty-acid---CoA ligase: EAO82_02710, EAO82_03805, EAO82_11395, EAO82_11770, EAO82_11775, EAO82_20180, EAO82_20875.
- Hexadecanoyl-[acp] => 3-Oxostearoyl-[acp]. Hexadecanoyl-[acp] + Malonyl-[acyl-carrier protein] <=> 3-Oxostearoyl-[acp] + Acyl-carrier protein + CO2 (R07762, EC 2.3.1.179, 2.3.1.41). Catalysed by 3-oxoacyl-[acyl-carrier-protein] synthase I: EAO82_11350, EAO82_18545; 3-oxoacyl-[acyl-carrier-protein] synthase II: fabF, EAO82_18560.
- 3-Oxostearoyl-[acp] => (3R)-3-Hydroxyoctadecanoyl-[acyl-carrier protein]. 3-Oxostearoyl-[acp] + NADPH + H+ <=> (3R)-3-Hydroxyoctadecanoyl-[acyl-carrier protein] + NADP+ (R07763, EC 1.1.1.100). Catalysed by 3-oxoacyl-[acyl-carrier protein] reductase: EAO82_06825, EAO82_09030, EAO82_09115, EAO82_09250, EAO82_13200, fabG, EAO82_14655.
- (3R)-3-Hydroxyoctadecanoyl-[acyl-carrier protein] => (2E)-Octadecenoyl-[acp]. (3R)-3-Hydroxyoctadecanoyl-[acyl-carrier protein] <=> (2E)-Octadecenoyl-[acp] + H2O (R07764, EC 2.3.1.-, 4.2.1.-). Catalysed by 3-hydroxyacyl-[acyl-carrier-protein] dehydratase: fabZ.
- (2E)-Octadecenoyl-[acp] => Octadecanoyl-[acyl-carrier protein]. (2E)-Octadecenoyl-[acp] + NADH + H+ <=> Octadecanoyl-[acyl-carrier protein] + NAD+ (R07765, EC 1.3.1.9). Catalysed by enoyl-[acyl-carrier protein] reductase I: EAO82_14590.
- Links Stearoyl-CoA and Oleoyl-CoA. Stearoyl-CoA + 2 Ferrocytochrome b5 + Oxygen + 2 H+ <=> Oleoyl-CoA + 2 Ferricytochrome b5 + 2 H2O (R02222, EC 1.14.19.1). Catalysed by stearoyl-CoA desaturase (Delta-9 desaturase): EAO82_02605.

This pathway is Fatty acid metabolism - Halopseudomonas pelagia.
KEGG pathway hpeg01212
Class: Pathway map

Modules complete in this genome:
- beta-Oxidation, acyl-CoA synthesis (M00086)
- Fatty acid biosynthesis, initiation (M00082)
- Fatty acid biosynthesis, elongation (M00083)
- beta-Oxidation (M00087)
